Zeatin biosynthesis in Arabidopsis thaliana
Subsystem of ArabidopsisJuvenileLeafModel (emilpaulitz/PCM), a genome-scale metabolic model of Arabidopsis thaliana. It holds 5 reactions and 8 genes.

1. 2-Isopentenyl-diphosphate:AMP delta2-isopentenyltransferase (rxn1151_p), EC 2.5.1.27
   dimethylallyl-pyrophosphate + AMP → diphosphate + isopentenyladenosine-5'-monophosphate  (plastid)
   Genes: IPT6 or IPT9 or IPT5 or IPT8 or IPT7 or IPT1 or IPT3

2. RXN-4311 (rxn1155_p)
   H2O + isopentenyladenosine-5'-diphosphate ⇌ isopentenyladenosine-5'-monophosphate + phosphate + 3 H+  (plastid)

3. RXN-4313 (rxn1157_p)
   H2O + isopentenyladenosine-5'-monophosphate ⇌ isopentenyl adenosine + phosphate + 3 H+  (plastid)

4. RXN-4315 (rxn1159_p)
   isopentenyl adenosine + H2O ⇌ D-ribose + H+ + isopentenyladenine  (plastid)

5. 2-Isopentenyl-diphosphate:ADP delta2-isopentenyltransferase (rxn1149_p), EC 2.5.1.-
   dimethylallyl-pyrophosphate + ADP ⇌ diphosphate + isopentenyladenosine-5'-diphosphate  (plastid)
   Genes: IPT9 or IPT7 or IPT5 or IPT1 or IPT4

Genes: IPT6, IPT9, IPT5, IPT8, IPT7, IPT1, IPT3, IPT4